# Biosynthesis of cofactors - Desulfitobacterium dehalogenans
KEGG pathway ddh01240
Organism: Desulfitobacterium dehalogenans (Prokaryotes > Bacteria > Clostridia > Desulfitobacterium)
Genes are placed on KEGG's reference pathway by orthology. The organism may not use every step.
Class: Pathway map

## Pyrimidine ribonucleotide biosynthesis, UMP => UDP/UTP,CDP/CTP (module M00052, complete in this genome)
Step 1: UMP <=> UDP. ATP + UMP <=> ADP + UDP (R00158, EC 2.7.4.22). Catalysed by uridylate kinase: Desde_3107.
Step 2: UDP <=> UTP. ATP + UDP <=> ADP + UTP (R00156, EC 2.7.4.6). Catalysed by nucleoside-diphosphate kinase: Desde_0114.
Step 3: UTP => CTP. ATP + UTP + Ammonia <=> ADP + Orthophosphate + CTP (R00571, EC 6.3.4.2). Catalysed by CTP synthase: Desde_4156. Alternatively: ATP + UTP + L-Glutamine + H2O <=> ADP + Orthophosphate + CTP + L-Glutamate (R00573, EC 6.3.4.2). Catalysed by CTP synthase: Desde_4156.
Step 4: CTP <=> CDP. ATP + CDP <=> ADP + CTP (R00570, EC 2.7.4.6). Catalysed by nucleoside-diphosphate kinase: Desde_0114.

## NAD biosynthesis, aspartate => quinolinate => NAD (module M00115, complete in this genome)
Step 1: L-Aspartate => Iminoaspartate. L-Aspartate + Oxygen <=> Iminoaspartate + Hydrogen peroxide (R00481, EC 1.4.3.16). Catalysed by L-aspartate oxidase: Desde_0125.
Step 2: Iminoaspartate => Quinolinate. Quinolinate + 2 H2O + Orthophosphate <=> Iminoaspartate + Glycerone phosphate (R04292, EC 2.5.1.72). Catalysed by quinolinate synthase: Desde_0794.
Step 3: Quinolinate => Nicotinate D-ribonucleotide. Nicotinate D-ribonucleotide + Diphosphate + CO2 <=> Quinolinate + 5-Phospho-alpha-D-ribose 1-diphosphate (R03348, EC 2.4.2.19). Catalysed by nicotinate-nucleotide pyrophosphorylase (carboxylating): Desde_0126.
Step 4: Nicotinate D-ribonucleotide => Deamino-NAD+. ATP + Nicotinate D-ribonucleotide <=> Diphosphate + Deamino-NAD+ (R03005, EC 2.7.7.18). Catalysed by nicotinate-nucleotide adenylyltransferase: Desde_3706.
Step 5: Deamino-NAD+ => NAD+. ATP + Deamino-NAD+ + Ammonia <=> AMP + Diphosphate + NAD+ (R00189, EC 6.3.1.5). Catalysed by NAD+ synthase: Desde_0664.

## Pantothenate biosynthesis, valine/L-aspartate => pantothenate (module M00119, complete in this genome)
Step 1: L-Valine <=> 3-Methyl-2-oxobutanoic acid. L-Valine + 2-Oxoglutarate <=> 3-Methyl-2-oxobutanoic acid + L-Glutamate (R01214, EC 2.6.1.42). Catalysed by branched-chain amino acid aminotransferase: Desde_1972.
Step 2: 3-Methyl-2-oxobutanoic acid => 2-Dehydropantoate. 5,10-Methylenetetrahydrofolate + 3-Methyl-2-oxobutanoic acid + H2O <=> Tetrahydrofolate + 2-Dehydropantoate (R01226, EC 2.1.2.11). Catalysed by 3-methyl-2-oxobutanoate hydroxymethyltransferase: Desde_0382.
Step 3: 2-Dehydropantoate => (R)-Pantoate. (R)-Pantoate + NADP+ <=> 2-Dehydropantoate + NADPH + H+ (R02472, EC 1.1.1.169). Catalysed by 2-dehydropantoate 2-reductase: Desde_0311, Desde_2616.
Step 4: New starting compound: L-Aspartate => beta-Alanine. L-Aspartate <=> beta-Alanine + CO2 (R00489, EC 4.1.1.11). Catalysed by aspartate 1-decarboxylase: Desde_0124.
Step 5: (R)-Pantoate + beta-Alanine => Pantothenate. ATP + (R)-Pantoate + beta-Alanine <=> AMP + Diphosphate + Pantothenate (R02473, EC 6.3.2.1). Catalysed by pantoate--beta-alanine ligase: Desde_0123.

## Coenzyme A biosynthesis, pantothenate => CoA (module M00120, complete in this genome)
Step 1: Pantothenate => D-4'-Phosphopantothenate. ATP + Pantothenate <=> ADP + D-4'-Phosphopantothenate (R03018, EC 2.7.1.33). Catalysed by type III pantothenate kinase: Desde_0128.
Step 2: D-4'-Phosphopantothenate => (R)-4'-Phosphopantothenoyl-L-cysteine. CTP + D-4'-Phosphopantothenate + L-Cysteine <=> CMP + Diphosphate + (R)-4'-Phosphopantothenoyl-L-cysteine (R04231, EC 6.3.2.5). Catalysed by phosphopantothenoylcysteine decarboxylase / phosphopantothenate---cysteine ligase: Desde_3343.
Step 3: (R)-4'-Phosphopantothenoyl-L-cysteine => Pantetheine 4'-phosphate. (R)-4'-Phosphopantothenoyl-L-cysteine <=> Pantetheine 4'-phosphate + CO2 (R03269, EC 4.1.1.36). Catalysed by phosphopantothenoylcysteine decarboxylase / phosphopantothenate---cysteine ligase: Desde_3343.
Step 4: Pantetheine 4'-phosphate => Dephospho-CoA. ATP + Pantetheine 4'-phosphate <=> Diphosphate + Dephospho-CoA (R03035, EC 2.7.7.3). Catalysed by pantetheine-phosphate adenylyltransferase: Desde_1926.
Step 5: Dephospho-CoA => CoA. ATP + Dephospho-CoA <=> ADP + CoA (R00130, EC 2.7.1.24). Catalysed by dephospho-CoA kinase: Desde_1955.

## Adenine ribonucleotide biosynthesis, IMP => ADP,ATP (module M00049, complete in this genome)
Step 1: IMP => N6-(1,2-Dicarboxyethyl)-AMP. GTP + IMP + L-Aspartate <=> GDP + Orthophosphate + N6-(1,2-Dicarboxyethyl)-AMP (R01135, EC 6.3.4.4). Catalysed by adenylosuccinate synthase: Desde_4225.
Step 2: N6-(1,2-Dicarboxyethyl)-AMP => AMP. N6-(1,2-Dicarboxyethyl)-AMP <=> Fumarate + AMP (R01083, EC 4.3.2.2). Catalysed by adenylosuccinate lyase: Desde_1368, Desde_4226.
Step 3: AMP => ADP. ATP + AMP <=> 2 ADP (R00127, EC 2.7.4.3). Catalysed by adenylate kinase: Desde_0445.
Step 4: ADP => ATP. ATP + NDP <=> ADP + Nucleoside triphosphate (R00331, EC 2.7.4.6). Catalysed by nucleoside-diphosphate kinase: Desde_0114.

## C1-unit interconversion, prokaryotes (module M00140, complete in this genome)
Step 1: Tetrahydrofolate => 5,10-Methylenetetrahydrofolate. 5,10-Methylenetetrahydrofolate + Glycine + H2O <=> Tetrahydrofolate + L-Serine (R00945, EC 2.1.2.1). Catalysed by glycine hydroxymethyltransferase: Desde_4139.
Step 2: 5,10-Methylenetetrahydrofolate <=> 5,10-Methenyltetrahydrofolate. 5,10-Methylenetetrahydrofolate + NADP+ <=> 5,10-Methenyltetrahydrofolate + NADPH (R01220, EC 1.5.1.5). Catalysed by methylenetetrahydrofolate dehydrogenase (NADP+) / methenyltetrahydrofolate cyclohydrolase: Desde_2927, Desde_3685.
Step 3: 5,10-Methenyltetrahydrofolate <=> 10-Formyltetrahydrofolate. 5,10-Methenyltetrahydrofolate + H2O <=> 10-Formyltetrahydrofolate + H+ (R01655, EC 3.5.4.9). Catalysed by methylenetetrahydrofolate dehydrogenase (NADP+) / methenyltetrahydrofolate cyclohydrolase: Desde_2927, Desde_3685; methenyltetrahydrofolate cyclohydrolase: Desde_2926, Desde_3684.
Step 4: 10-Formyltetrahydrofolate => Tetrahydrofolate. Tetrahydrofolate + Formate + ATP <=> ADP + Orthophosphate + 10-Formyltetrahydrofolate (R00943, EC 6.3.4.3). Catalysed by formate--tetrahydrofolate ligase: Desde_0117, Desde_3683.

## Heme biosynthesis, archaea, siroheme => heme (module M00847, complete in this genome)
Step 1: Siroheme => 12,18-Didecarboxysiroheme. Siroheme <=> 12,18-Didecarboxysiroheme + 2 CO2 (R12000, EC 4.1.1.111). Catalysed by siroheme decarboxylase: Desde_2795.
Step 2: 12,18-Didecarboxysiroheme <=> Fe-coproporphyrin III (R12001). Catalysed by Fe-coproporphyrin III synthase: Desde_2798.
Step 3: Fe-coproporphyrin III => Heme. Fe-coproporphyrin III + 2 S-Adenosyl-L-methionine <=> Heme + 2 CO2 + 2 5'-Deoxyadenosine + 2 L-Methionine (R12002, EC 1.3.98.6). Catalysed by AdoMet-dependent heme synthase: Desde_2796.

## Cobalamin biosynthesis, anaerobic, uroporphyrinogen III => sirohydrochlorin => cobyrinate a,c-diamide (module M00924, partly present)
Step 1: Uroporphyrinogen III => Precorrin 2. 2 S-Adenosyl-L-methionine + Uroporphyrinogen III <=> 2 S-Adenosyl-L-homocysteine + Precorrin 2 (R03194, EC 2.1.1.107). Catalysed by uroporphyrinogen III methyltransferase / synthase: Desde_2799.
Step 2: Precorrin 2 => Sirohydrochlorin. Precorrin 2 + NAD+ <=> Sirohydrochlorin + NADH + H+ (R03947, EC 1.3.1.76). Catalysed by precorrin-2 dehydrogenase: Desde_2802.
Step 3: Sirohydrochlorin => Cobalt-sirohydrochlorin. Reaction R05807. No gene is listed for this step.
Step 4: Cobalt-sirohydrochlorin => Cobalt-factor III. Cobalt-sirohydrochlorin + S-Adenosyl-L-methionine <=> Cobalt-factor III + S-Adenosyl-L-homocysteine (R05808, EC 2.1.1.151). Catalysed by precorrin-2/cobalt-factor-2 C20-methyltransferase: Desde_1229.
Step 5: Cobalt-factor III => Cobalt-precorrin 4. S-Adenosyl-L-methionine + Cobalt-factor III + Reduced acceptor <=> S-Adenosyl-L-homocysteine + Cobalt-precorrin 4 + Acceptor (R11580, EC 2.1.1.272). Catalysed by precorrin-3B C17-methyltransferase / cobalt-factor III methyltransferase: Desde_1232.
Step 6: Cobalt-precorrin 4 => Cobalt-precorrin 5A. Cobalt-precorrin 4 + S-Adenosyl-L-methionine <=> Cobalt-precorrin 5A + S-Adenosyl-L-homocysteine (R05810, EC 2.1.1.271). Catalysed by precorrin-4/cobalt-precorrin-4 C11-methyltransferase: Desde_1230.
Step 7: Cobalt-precorrin 5A => Cobalt-precorrin 5B. Cobalt-precorrin 5A + H2O <=> Cobalt-precorrin 5B + Acetaldehyde (R07772, EC 3.7.1.12). Catalysed by cobalt-precorrin 5A hydrolase: Desde_1231.
Step 8: Cobalt-precorrin 5B => Cobalt-precorrin 6. Cobalt-precorrin 5B + S-Adenosyl-L-methionine <=> Cobalt-precorrin 6 + S-Adenosyl-L-homocysteine (R07773, EC 2.1.1.195). Catalysed by cobalt-precorrin-5B (C1)-methyltransferase: Desde_1227.
Step 9: Cobalt-precorrin 6 => Cobalt-dihydro-precorrin 6. Cobalt-precorrin 6 + NADH + H+ <=> Cobalt-dihydro-precorrin 6 + NAD+ (R05812, EC 1.3.1.106). Catalysed by precorrin-6A/cobalt-precorrin-6A reductase: Desde_1233.
Step 10: Cobalt-dihydro-precorrin 6 => Cobalt-precorrin 7. Cobalt-dihydro-precorrin 6 + S-Adenosyl-L-methionine <=> Cobalt-precorrin 7 + S-Adenosyl-L-homocysteine + CO2 (R07774, EC 2.1.1.196). Catalysed by precorrin-6B C5,15-methyltransferase / cobalt-precorrin-6B C5,C15-methyltransferase: Desde_1228.
Step 11: Cobalt-precorrin 7 => Cobalt-precorrin 8. Cobalt-precorrin 7 + S-Adenosyl-L-methionine <=> Cobalt-precorrin 8 + S-Adenosyl-L-homocysteine (R07775, EC 2.1.1.289). Catalysed by precorrin-6B C5,15-methyltransferase / cobalt-precorrin-6B C5,C15-methyltransferase: Desde_1228.
Step 12: Cobalt-precorrin 8 <=> Cobyrinate (R05814, EC 5.4.99.60). Catalysed by precorrin-8X/cobalt-precorrin-8 methylmutase: Desde_1235.
Step 13: Cobyrinate => Cob(II)yrinate a,c diamide. Cobyrinate + 2 L-Glutamine + 2 ATP + 2 H2O <=> Cob(II)yrinate a,c diamide + 2 L-Glutamate + 2 ADP + 2 Orthophosphate (R05815, EC 6.3.5.11). Catalysed by cobyrinic acid a,c-diamide synthase: Desde_0276, Desde_1238.

## Cobalamin biosynthesis, cobyrinate a,c-diamide => cobalamin (module M00122, partly present)
Step 1: Cob(II)yrinate a,c diamide => Adenosyl cobyrinate a,c diamide. 2 ATP + 2 Cob(II)yrinate a,c diamide + [Reduced NADPH---hemoprotein reductase] <=> 2 Triphosphate + 2 Adenosyl cobyrinate a,c diamide + [Oxidized NADPH---hemoprotein reductase] (R12184, EC 2.5.1.17). Catalysed by cob(I)alamin adenosyltransferase: Desde_1239, Desde_2474, Desde_3609.
Step 2: Adenosyl cobyrinate a,c diamide => Adenosyl cobyrinate hexaamide. Adenosyl cobyrinate a,c diamide + 4 L-Glutamine + 4 ATP + 4 H2O <=> Adenosyl cobyrinate hexaamide + 4 L-Glutamate + 4 Orthophosphate + 4 ADP (R05225, EC 6.3.5.10). Catalysed by adenosylcobyric acid synthase: Desde_1236.
Step 3: Adenosyl cobyrinate hexaamide => Adenosyl cobinamide. ATP + Adenosyl cobyrinate hexaamide + (R)-1-Aminopropan-2-ol <=> ADP + Orthophosphate + Adenosyl cobinamide (R07302, EC 6.3.1.10). Catalysed by adenosylcobinamide-phosphate synthase: Desde_1237.
Step 4: Adenosyl cobinamide => Adenosyl cobinamide phosphate. Adenosyl cobinamide + ATP <=> Adenosyl cobinamide phosphate + ADP (R05221, EC 2.7.1.156). Catalysed by adenosylcobinamide kinase / adenosylcobinamide-phosphate guanylyltransferase: Desde_2752. Alternatively: Adenosyl cobinamide + GTP <=> Adenosyl cobinamide phosphate + GDP (R06558, EC 2.7.1.156). Catalysed by adenosylcobinamide kinase / adenosylcobinamide-phosphate guanylyltransferase: Desde_2752.
* Alternative to steps 3-4: Adenosyl cobyrinate hexaamide => Adenosyl cobinamide phosphate. Adenosyl cobyrinate hexaamide + D-1-Aminopropan-2-ol O-phosphate + ATP <=> Adenosyl cobinamide phosphate + ADP + Orthophosphate (R06529, EC 6.3.1.10). Catalysed by adenosylcobinamide-phosphate synthase: Desde_1237.
Step 5: Adenosyl cobinamide phosphate => Adenosine-GDP-cobinamide. Adenosyl cobinamide phosphate + GTP <=> Adenosine-GDP-cobinamide + Diphosphate (R05222, EC 2.7.7.62). Catalysed by adenosylcobinamide kinase / adenosylcobinamide-phosphate guanylyltransferase: Desde_2752.
Step 6: New starting compound: Dimethylbenzimidazole => N1-(5-Phospho-alpha-D-ribosyl)-5,6-dimethylbenzimidazole. Nicotinate D-ribonucleotide + Dimethylbenzimidazole <=> Nicotinate + N1-(5-Phospho-alpha-D-ribosyl)-5,6-dimethylbenzimidazole + H+ (R04148, EC 2.4.2.21). Catalysed by nicotinate-nucleotide--dimethylbenzimidazole phosphoribosyltransferase: Desde_2751.
Step 7: N1-(5-Phospho-alpha-D-ribosyl)-5,6-dimethylbenzimidazole => alpha-Ribazole. Reaction R04594. No gene is listed for this step.
Step 8: Adenosine-GDP-cobinamide + alpha-Ribazole => Cobamide coenzyme. Cobamide coenzyme + GMP <=> Adenosine-GDP-cobinamide + alpha-Ribazole (R05223, EC 2.7.8.26). Catalysed by adenosylcobinamide-GDP ribazoletransferase: Desde_2753.

## Riboflavin biosynthesis, plants and bacteria, GTP => riboflavin/FMN/FAD (module M00125, partly present)
Step 1: GTP => 2,5-Diamino-6-(5-phospho-D-ribosylamino)pyrimidin-4(3H)-one. GTP + 4 H2O <=> Formate + 2,5-Diamino-6-(5-phospho-D-ribosylamino)pyrimidin-4(3H)-one + 2 Orthophosphate (R00425, EC 3.5.4.25). Catalysed by 3,4-dihydroxy 2-butanone 4-phosphate synthase / GTP cyclohydrolase II: Desde_2264.
Step 2: 2,5-Diamino-6-(5-phospho-D-ribosylamino)pyrimidin-4(3H)-one => 5-Amino-6-(5'-phosphoribosylamino)uracil. 2,5-Diamino-6-(5-phospho-D-ribosylamino)pyrimidin-4(3H)-one + H2O <=> 5-Amino-6-(5'-phosphoribosylamino)uracil + Ammonia (R03459, EC 3.5.4.26). Catalysed by diaminohydroxyphosphoribosylaminopyrimidine deaminase / 5-amino-6-(5-phosphoribosylamino)uracil reductase: Desde_2262.
Step 3: 5-Amino-6-(5'-phosphoribosylamino)uracil => 5-Amino-6-(5'-phospho-D-ribitylamino)uracil. 5-Amino-6-(5'-phospho-D-ribitylamino)uracil + NADP+ <=> 5-Amino-6-(5'-phosphoribosylamino)uracil + NADPH + H+ (R03458, EC 1.1.1.193). Catalysed by diaminohydroxyphosphoribosylaminopyrimidine deaminase / 5-amino-6-(5-phosphoribosylamino)uracil reductase: Desde_2262.
Step 4: 5-Amino-6-(5'-phospho-D-ribitylamino)uracil => 5-Amino-6-(1-D-ribitylamino)uracil. Reaction R07280. No gene is listed for this step.
Step 5: New starting compound: D-Ribulose 5-phosphate => L-3,4-Dihydroxybutan-2-one 4-phosphate. D-Ribulose 5-phosphate <=> L-3,4-Dihydroxybutan-2-one 4-phosphate + Formate (R07281, EC 4.1.99.12). Catalysed by 3,4-dihydroxy 2-butanone 4-phosphate synthase / GTP cyclohydrolase II: Desde_2264.
Step 6: 5-Amino-6-(1-D-ribitylamino)uracil + L-3,4-Dihydroxybutan-2-one 4-phosphate => 6,7-Dimethyl-8-(D-ribityl)lumazine. 5-Amino-6-(1-D-ribitylamino)uracil + L-3,4-Dihydroxybutan-2-one 4-phosphate <=> 6,7-Dimethyl-8-(D-ribityl)lumazine + 2 H2O + Orthophosphate (R04457, EC 2.5.1.78). Catalysed by 6,7-dimethyl-8-ribityllumazine synthase: Desde_2265.
Step 7: 6,7-Dimethyl-8-(D-ribityl)lumazine => Riboflavin. 2 6,7-Dimethyl-8-(D-ribityl)lumazine <=> Riboflavin + 5-Amino-6-(1-D-ribitylamino)uracil (R00066, EC 2.5.1.9). Catalysed by riboflavin synthase: Desde_2263.
Step 8: Riboflavin => FMN. ATP + Riboflavin <=> ADP + FMN (R00549, EC 2.7.1.26). Catalysed by riboflavin kinase / FMN adenylyltransferase: Desde_3079.
Step 9: FMN => FAD. ATP + FMN <=> Diphosphate + FAD (R00161, EC 2.7.7.2). Catalysed by riboflavin kinase / FMN adenylyltransferase: Desde_3079.

## Menaquinone biosynthesis, chorismate (+ polyprenyl-PP) => menaquinol (module M00116, partly present)
Step 1: Chorismate <=> Isochorismate (R01717, EC 5.4.4.2). Catalysed by menaquinone-specific isochorismate synthase: Desde_1960.
Step 2: Isochorismate => 2-Succinyl-5-enolpyruvyl-6-hydroxy-3-cyclohexene-1-carboxylate. Isochorismate + 2-Oxoglutarate <=> 2-Succinyl-5-enolpyruvyl-6-hydroxy-3-cyclohexene-1-carboxylate + CO2 (R08165, EC 2.2.1.9). Catalysed by 2-succinyl-5-enolpyruvyl-6-hydroxy-3-cyclohexene-1-carboxylate synthase: Desde_1961.
Step 3: 2-Succinyl-5-enolpyruvyl-6-hydroxy-3-cyclohexene-1-carboxylate => (1R,6R)-6-Hydroxy-2-succinylcyclohexa-2,4-diene-1-carboxylate. 2-Succinyl-5-enolpyruvyl-6-hydroxy-3-cyclohexene-1-carboxylate <=> (1R,6R)-6-Hydroxy-2-succinylcyclohexa-2,4-diene-1-carboxylate + Pyruvate (R08166, EC 4.2.99.20). Catalysed by 2-succinyl-6-hydroxy-2,4-cyclohexadiene-1-carboxylate synthase: Desde_1531.
Step 4: (1R,6R)-6-Hydroxy-2-succinylcyclohexa-2,4-diene-1-carboxylate => 2-Succinylbenzoate. 2-Succinylbenzoate + H2O <=> (1R,6R)-6-Hydroxy-2-succinylcyclohexa-2,4-diene-1-carboxylate (R04031, EC 4.2.1.113). Catalysed by o-succinylbenzoate synthase: Desde_1964.
Step 5: 2-Succinylbenzoate => 2-Succinylbenzoyl-CoA. ATP + 2-Succinylbenzoate + CoA <=> AMP + Diphosphate + 2-Succinylbenzoyl-CoA (R04030, EC 6.2.1.26). Catalysed by o-succinylbenzoate---CoA ligase: Desde_1963.
Step 6: 2-Succinylbenzoyl-CoA => 1,4-Dihydroxy-2-naphthoyl-CoA. 2-Succinylbenzoyl-CoA <=> 1,4-Dihydroxy-2-naphthoyl-CoA + H2O (R07263, EC 4.1.3.36). Catalysed by naphthoate synthase: Desde_1962.
Step 7: 1,4-Dihydroxy-2-naphthoyl-CoA => 1,4-Dihydroxy-2-naphthoate. Reaction R07262. No gene is listed for this step.
Step 8: 1,4-Dihydroxy-2-naphthoate + all-trans-Polyprenyl diphosphate => Demethylmenaquinol. all-trans-Polyprenyl diphosphate + 1,4-Dihydroxy-2-naphthoate <=> Demethylmenaquinol + Diphosphate + CO2 (R10757, EC 2.5.1.74). Catalysed by 1,4-dihydroxy-2-naphthoate polyprenyltransferase: Desde_3397.
Step 9: Demethylmenaquinol => Menaquinol. Demethylmenaquinol + S-Adenosyl-L-methionine <=> Menaquinol + S-Adenosyl-L-homocysteine (R09736, EC 2.1.1.163). Catalysed by demethylmenaquinone methyltransferase / 2-methoxy-6-polyprenyl-1,4-benzoquinol methylase: Desde_2536.

## Cobalamin biosynthesis, aerobic, uroporphyrinogen III => precorrin 2 => cobyrinate a,c-diamide (module M00925, partly present)
Step 1: Uroporphyrinogen III => Precorrin 2. Reaction R03194 (Desde_2799), as in step 1 of module M00924.
Step 2: Precorrin 2 => Precorrin 3A. S-Adenosyl-L-methionine + Precorrin 2 <=> S-Adenosyl-L-homocysteine + Precorrin 3A + H+ (R03948, EC 2.1.1.130). Catalysed by precorrin-2/cobalt-factor-2 C20-methyltransferase: Desde_1229.
Step 3: Precorrin 3A => Precorrin 3B. Reaction R05217. No gene is listed for this step.
Step 4: Precorrin 3B => Precorrin 4. S-Adenosyl-L-methionine + Precorrin 3B <=> S-Adenosyl-L-homocysteine + Precorrin 4 (R05180, EC 2.1.1.131). Catalysed by precorrin-3B C17-methyltransferase / cobalt-factor III methyltransferase: Desde_1232.
Step 5: Precorrin 4 => Precorrin 5. S-Adenosyl-L-methionine + Precorrin 4 <=> S-Adenosyl-L-homocysteine + Precorrin 5 (R05181, EC 2.1.1.133). Catalysed by precorrin-4/cobalt-precorrin-4 C11-methyltransferase: Desde_1230.
Step 6: Precorrin 5 => Precorrin 6X. Reaction R05219. No gene is listed for this step.
Step 7: Precorrin 6X => Precorrin 6Y. Precorrin 6Y + NADP+ <=> Precorrin 6X + NADPH + H+ (R05150, EC 1.3.1.54). Catalysed by precorrin-6A/cobalt-precorrin-6A reductase: Desde_1233.
Step 8: Precorrin 6Y => Precorrin 8X. 2 S-Adenosyl-L-methionine + Precorrin 6Y <=> 2 S-Adenosyl-L-homocysteine + Precorrin 8X + CO2 (R05149, EC 2.1.1.132). Catalysed by precorrin-6B C5,15-methyltransferase / cobalt-precorrin-6B C5,C15-methyltransferase: Desde_1228.
Step 9: Precorrin 8X <=> Hydrogenobyrinate (R05177, EC 5.4.99.61). Catalysed by precorrin-8X/cobalt-precorrin-8 methylmutase: Desde_1235.
Step 10: Hydrogenobyrinate => Hydrogenobyrinate a,c diamide. Hydrogenobyrinate + 2 L-Glutamine + 2 ATP + 2 H2O <=> Hydrogenobyrinate a,c diamide + 2 Orthophosphate + 2 L-Glutamate + 2 ADP (R05224, EC 6.3.5.9). Catalysed by cobyrinic acid a,c-diamide synthase: Desde_0276, Desde_1238.
Step 11: Hydrogenobyrinate a,c diamide => Cob(II)yrinate a,c diamide. Reaction R05227. No gene is listed for this step.

## Heme biosynthesis, plants and bacteria, glutamate => heme (module M00121, partly present)
Step 1: L-Glutamate => L-Glutamyl-tRNA(Glu). tRNA(Glu) + L-Glutamate + ATP <=> L-Glutamyl-tRNA(Glu) + Diphosphate + AMP (R05578, EC 6.1.1.24). Catalysed by nondiscriminating glutamyl-tRNA synthetase: Desde_0399.
Step 2: L-Glutamyl-tRNA(Glu) => (S)-4-Amino-5-oxopentanoate. L-Glutamyl-tRNA(Glu) + NADPH + H+ <=> (S)-4-Amino-5-oxopentanoate + tRNA(Glu) + NADP+ (R04109, EC 1.2.1.70). Catalysed by glutamyl-tRNA reductase: Desde_2801.
Step 3: (S)-4-Amino-5-oxopentanoate => 5-Aminolevulinate. 5-Aminolevulinate <=> (S)-4-Amino-5-oxopentanoate (R02272, EC 5.4.3.8). Catalysed by glutamate-1-semialdehyde 2,1-aminomutase: Desde_2794.
Step 4: 5-Aminolevulinate => Porphobilinogen. 2 5-Aminolevulinate <=> Porphobilinogen + 2 H2O (R00036, EC 4.2.1.24). Catalysed by porphobilinogen synthase: Desde_2797.
Step 5: Porphobilinogen => Hydroxymethylbilane. 4 Porphobilinogen + H2O <=> Hydroxymethylbilane + 4 Ammonia (R00084, EC 2.5.1.61). Catalysed by hydroxymethylbilane synthase: Desde_2800.
Step 6: Hydroxymethylbilane => Uroporphyrinogen III. Hydroxymethylbilane <=> Uroporphyrinogen III + H2O (R03165, EC 4.2.1.75). Catalysed by uroporphyrinogen III methyltransferase / synthase: Desde_2799.
Step 7: Uroporphyrinogen III => Coproporphyrinogen III. Uroporphyrinogen III <=> Coproporphyrinogen III + 4 CO2 (R03197, EC 4.1.1.37). Catalysed by uroporphyrinogen decarboxylase: Desde_0171.
Step 8: Coproporphyrinogen III => Protoporphyrinogen IX. Reaction R03220 or R06895. No gene is listed for this step.
Step 9: Protoporphyrinogen IX => Protoporphyrin. Reaction R03222 or R09489 or R12605. No gene is listed for this step.
Step 10: Protoporphyrin => Heme. Reaction R00310. No gene is listed for this step.

## De novo pyrimidine biosynthesis, glutamine (+ PRPP) => UMP (module M00051, partly present)
Step 1: L-Glutamine => Carbamoyl phosphate. 2 ATP + L-Glutamine + HCO3- + H2O <=> 2 ADP + Orthophosphate + L-Glutamate + Carbamoyl phosphate (R00575, EC 6.3.5.5). Catalysed by carbamoyl-phosphate synthase large subunit: Desde_0350, Desde_3386; carbamoyl-phosphate synthase small subunit: Desde_3387.
Step 2: Carbamoyl phosphate => N-Carbamoyl-L-aspartate. Carbamoyl phosphate + L-Aspartate <=> Orthophosphate + N-Carbamoyl-L-aspartate (R01397, EC 2.1.3.2). Catalysed by aspartate carbamoyltransferase catalytic subunit: Desde_3389.
Step 3: N-Carbamoyl-L-aspartate => (S)-Dihydroorotate. (S)-Dihydroorotate + H2O <=> N-Carbamoyl-L-aspartate (R01993, EC 3.5.2.3). Catalysed by dihydroorotase: Desde_3388.
Step 4: (S)-Dihydroorotate => Orotate. (S)-Dihydroorotate + NAD+ <=> Orotate + H+ + NADH (R01869, EC 1.3.1.14). Catalysed by dihydroorotate dehydrogenase electron transfer subunit: Desde_3385; dihydroorotate dehydrogenase (NAD+) catalytic subunit: Desde_3384.
Step 5: Orotate + 5-Phospho-alpha-D-ribose 1-diphosphate => Orotidine 5'-phosphate. Orotidine 5'-phosphate + Diphosphate <=> Orotate + 5-Phospho-alpha-D-ribose 1-diphosphate (R01870, EC 2.4.2.10). Catalysed by orotate phosphoribosyltransferase: Desde_3382.
Step 6: Orotidine 5'-phosphate => UMP. Orotidine 5'-phosphate <=> UMP + CO2 (R00965, EC 4.1.1.23). Catalysed by orotidine-5'-phosphate decarboxylase: Desde_3383.

## Pimeloyl-ACP biosynthesis, BioC-BioH pathway, malonyl-ACP => pimeloyl-ACP (module M00572, partly present)
Step 1: Malonyl-[acyl-carrier protein] => Malonyl-[acp] methyl ester. Reaction R09543. No gene is listed for this step.
Step 2: Malonyl-[acp] methyl ester => 3-Ketoglutaryl-[acp] methyl ester. Malonyl-[acp] methyl ester + Malonyl-[acyl-carrier protein] <=> 3-Ketoglutaryl-[acp] methyl ester + CO2 + Acyl-carrier protein (R10115, EC 2.3.1.179). Catalysed by 3-oxoacyl-[acyl-carrier-protein] synthase II: Desde_3275.
Step 3: 3-Ketoglutaryl-[acp] methyl ester => 3-Hydroxyglutaryl-[acp] methyl ester. 3-Ketoglutaryl-[acp] methyl ester + NADPH + H+ <=> 3-Hydroxyglutaryl-[acp] methyl ester + NADP+ (R10116, EC 1.1.1.100). Catalysed by 3-oxoacyl-[acyl-carrier protein] reductase: Desde_0337, Desde_0527, Desde_2787, Desde_3278.
Step 4: 3-Hydroxyglutaryl-[acp] methyl ester => Enoylglutaryl-[acp] methyl ester. 3-Hydroxyglutaryl-[acp] methyl ester <=> Enoylglutaryl-[acp] methyl ester + H2O (R10117, EC 4.2.1.59). Catalysed by 3-hydroxyacyl-[acyl-carrier-protein] dehydratase: Desde_4070.
Step 5: Enoylglutaryl-[acp] methyl ester => Glutaryl-[acp] methyl ester. Reaction R10118. No gene is listed for this step.
Step 6: Glutaryl-[acp] methyl ester => 3-Ketopimeloyl-[acp] methyl ester. Glutaryl-[acp] methyl ester + Malonyl-[acyl-carrier protein] <=> 3-Ketopimeloyl-[acp] methyl ester + CO2 + Acyl-carrier protein (R10119, EC 2.3.1.179). Catalysed by 3-oxoacyl-[acyl-carrier-protein] synthase II: Desde_3275.
Step 7: 3-Ketopimeloyl-[acp] methyl ester => 3-Hydroxypimeloyl-[acp] methyl ester. 3-Ketopimeloyl-[acp] methyl ester + NADPH + H+ <=> 3-Hydroxypimeloyl-[acp] methyl ester + NADP+ (R10120, EC 1.1.1.100). Catalysed by 3-oxoacyl-[acyl-carrier protein] reductase: Desde_0337, Desde_0527, Desde_2787, Desde_3278.
Step 8: 3-Hydroxypimeloyl-[acp] methyl ester => Enoylpimeloyl-[acp] methyl ester. 3-Hydroxypimeloyl-[acp] methyl ester <=> Enoylpimeloyl-[acp] methyl ester + H2O (R10121, EC 4.2.1.59). Catalysed by 3-hydroxyacyl-[acyl-carrier-protein] dehydratase: Desde_4070.
Step 9: Enoylpimeloyl-[acp] methyl ester => Pimeloyl-[acyl-carrier protein] methyl ester. Reaction R10122. No gene is listed for this step.
Step 10: Pimeloyl-[acyl-carrier protein] methyl ester => Pimeloyl-[acyl-carrier protein]. Reaction R09725. No gene is listed for this step.

## Thiamine biosynthesis, archaea, AIR (+ NAD+) => TMP/TPP (module M00896, partly present)
Step 1: Glycine + NAD+ => ADP-5-ethyl-4-methylthiazole-2-carboxylate. Reaction R12026. No gene is listed for this step.
Step 2: ADP-5-ethyl-4-methylthiazole-2-carboxylate => 2-(2-Carboxy-4-methylthiazol-5-yl)ethyl phosphate. Reaction R10711. No gene is listed for this step.
Step 3: New starting compound: Aminoimidazole ribotide => 4-Amino-2-methyl-5-(phosphooxymethyl)pyrimidine. Aminoimidazole ribotide + S-Adenosyl-L-methionine <=> 4-Amino-2-methyl-5-(phosphooxymethyl)pyrimidine + 5'-Deoxyadenosine + L-Methionine + Formate + CO (R03472, EC 4.1.99.17). Catalysed by phosphomethylpyrimidine synthase: Desde_2009.
Step 4: 4-Amino-2-methyl-5-(phosphooxymethyl)pyrimidine => 4-Amino-5-hydroxymethyl-2-methylpyrimidine diphosphate. ATP + 4-Amino-2-methyl-5-(phosphooxymethyl)pyrimidine <=> ADP + 4-Amino-5-hydroxymethyl-2-methylpyrimidine diphosphate (R04509, EC 2.7.4.7). Catalysed by hydroxymethylpyrimidine/phosphomethylpyrimidine kinase: Desde_2012.
Step 5: 4-Amino-5-hydroxymethyl-2-methylpyrimidine diphosphate + 2-(2-Carboxy-4-methylthiazol-5-yl)ethyl phosphate => Thiamin monophosphate. 4-Amino-5-hydroxymethyl-2-methylpyrimidine diphosphate + 2-(2-Carboxy-4-methylthiazol-5-yl)ethyl phosphate <=> Thiamin monophosphate + Diphosphate + CO2 (R10712, EC 2.5.1.3). Catalysed by thiamine-phosphate pyrophosphorylase: Desde_2011.
Step 6: Thiamin monophosphate => Thiamin diphosphate. Reaction R00617. No gene is listed for this step.

## Further reactions
* 2-Methoxy-6-all-trans-polyprenyl-1,4-benzoquinol => 5-Methoxy-2-methyl-3-(all-trans-polyprenyl)benzene-1,4-diol. S-Adenosyl-L-methionine + 2-Methoxy-6-all-trans-polyprenyl-1,4-benzoquinol <=> S-Adenosyl-L-homocysteine + 5-Methoxy-2-methyl-3-(all-trans-polyprenyl)benzene-1,4-diol (R09737, EC 2.1.1.201). Catalysed by demethylmenaquinone methyltransferase / 2-methoxy-6-polyprenyl-1,4-benzoquinol methylase: Desde_2536.
* 7,8-Dihydroneopterin => 6-(Hydroxymethyl)-7,8-dihydropterin. 7,8-Dihydroneopterin <=> Glycolaldehyde + 6-(Hydroxymethyl)-7,8-dihydropterin (R03504, EC 4.1.2.25). Catalysed by 7,8-dihydroneopterin aldolase/epimerase/oxygenase: Desde_0120.
* 6-(Hydroxymethyl)-7,8-dihydropterin => Dihydropteroate. 6-(Hydroxymethyl)-7,8-dihydropterin + 4-Aminobenzoate <=> Dihydropteroate + H2O (R03066, EC 2.5.1.15). Catalysed by dihydropteroate synthase: Desde_0119.
* 6-Hydroxymethyl-7,8-dihydropterin diphosphate => Dihydropteroate. 6-Hydroxymethyl-7,8-dihydropterin diphosphate + 4-Aminobenzoate <=> Diphosphate + Dihydropteroate (R03067, EC 2.5.1.15). Catalysed by dihydropteroate synthase: Desde_0119.
* Dihydropteroate => Dihydrofolate. ATP + Dihydropteroate + L-Glutamate <=> ADP + Orthophosphate + Dihydrofolate (R02237, EC 6.3.2.12, 6.3.2.17). Catalysed by dihydrofolate synthase / folylpolyglutamate synthase: Desde_3734.
* D-Glucose 1-phosphate => UDP-glucose. UTP + D-Glucose 1-phosphate <=> Diphosphate + UDP-glucose (R00289, EC 2.7.7.9). Catalysed by UTP--glucose-1-phosphate uridylyltransferase: Desde_1739, Desde_3874.
* UDP-glucose => UDP-glucuronate. UDP-glucose + H2O + 2 NAD+ <=> UDP-glucuronate + 2 NADH + 2 H+ (R00286, EC 1.1.1.22). Catalysed by UDPglucose 6-dehydrogenase: Desde_1737.
* 2-Oxo-3-hydroxy-4-phosphobutanoate <=> O-Phospho-4-hydroxy-L-threonine. O-Phospho-4-hydroxy-L-threonine + 2-Oxoglutarate <=> 2-Oxo-3-hydroxy-4-phosphobutanoate + L-Glutamate (R05085, EC 2.6.1.52). Catalysed by phosphoserine aminotransferase: Desde_3932.
* Thiamine => Thiamin diphosphate. ATP + Thiamine <=> AMP + Thiamin diphosphate (R00619, EC 2.7.6.2). Catalysed by thiamine pyrophosphokinase: Desde_3300.
* (8S)-3',8-Cyclo-7,8-dihydroguanosine 5'-triphosphate => Precursor Z. (8S)-3',8-Cyclo-7,8-dihydroguanosine 5'-triphosphate + H2O <=> Precursor Z + Diphosphate (R11372, EC 4.6.1.17). Catalysed by cyclic pyranopterin monophosphate synthase: Desde_1321.
* Molybdopterin => Adenylated molybdopterin. ATP + Molybdopterin <=> Diphosphate + Adenylated molybdopterin (R09726, EC 2.7.7.75). Catalysed by molybdopterin adenylyltransferase: Desde_1323.
* Adenylated molybdopterin => Molybdoenzyme molybdenum cofactor. Adenylated molybdopterin + Molybdate <=> Molybdoenzyme molybdenum cofactor + AMP + H2O (R09735, EC 2.10.1.1). Catalysed by molybdopterin molybdotransferase: Desde_3478.
* 3-Aminopropanal => beta-Alanine. 3-Aminopropanal + NAD+ + H2O <=> beta-Alanine + NADH + H+ (R00904, EC 1.2.1.3). Catalysed by aldehyde dehydrogenase (NAD+): Desde_0807, Desde_1614.
* D-Ribose 5-phosphate + D-Glyceraldehyde 3-phosphate + L-Glutamine => Pyridoxal phosphate. D-Ribose 5-phosphate + D-Glyceraldehyde 3-phosphate + L-Glutamine <=> Pyridoxal phosphate + L-Glutamate + 3 H2O + Orthophosphate (R10089, EC 4.3.3.6). Catalysed by pyridoxal 5'-phosphate synthase pdxS subunit: Desde_0985; pyridoxal 5'-phosphate synthase pdxT subunit: Desde_0008, Desde_0986.
* Chorismate => 4-Amino-4-deoxychorismate. Chorismate + L-Glutamine <=> 4-Amino-4-deoxychorismate + L-Glutamate (R01716, EC 2.6.1.85). Catalysed by para-aminobenzoate synthetase: Desde_3821.
* 4-Amino-4-deoxychorismate => 4-Aminobenzoate. 4-Amino-4-deoxychorismate <=> 4-Aminobenzoate + Pyruvate (R05553, EC 4.1.3.38). Catalysed by 4-amino-4-deoxychorismate lyase: Desde_3820.
* GTP => 7,8-Dihydroneopterin 3'-triphosphate. GTP + H2O <=> 7,8-Dihydroneopterin 3'-triphosphate + Formate (R00424, EC 3.5.4.16). Catalysed by GTP cyclohydrolase IA: Desde_2448.
* 4-Methyl-5-(2-phosphooxyethyl)thiazole + 4-Amino-5-hydroxymethyl-2-methylpyrimidine diphosphate => Thiamin monophosphate. 4-Amino-5-hydroxymethyl-2-methylpyrimidine diphosphate + 4-Methyl-5-(2-phosphooxyethyl)thiazole <=> Diphosphate + Thiamin monophosphate (R03223, EC 2.5.1.3). Catalysed by thiamine-phosphate pyrophosphorylase: Desde_2011.
* NAD+ => NADP+. ATP + NAD+ <=> ADP + NADP+ (R00104, EC 2.7.1.23). Catalysed by NAD+ kinase: Desde_2917.
* 6-Hydroxymethyl-7,8-dihydropterin diphosphate => N-[(7,8-Dihydropterin-6-yl)methyl]-4-(beta-D-ribofuranosyl)aniline 5'-phosphate. 6-Hydroxymethyl-7,8-dihydropterin diphosphate + 4-(beta-D-Ribofuranosyl)aniline 5'-phosphate <=> N-[(7,8-Dihydropterin-6-yl)methyl]-4-(beta-D-ribofuranosyl)aniline 5'-phosphate + Diphosphate (R10339, EC 2.5.1.105). Catalysed by 7,8-dihydropterin-6-yl-methyl-4-(beta-D-ribofuranosyl)aminobenzene 5'-phosphate synthase: Desde_1536.
* Tetrahydrofolate <=> THF-L-glutamate. ATP + Tetrahydrofolate + L-Glutamate <=> ADP + Orthophosphate + THF-L-glutamate (R00942, EC 6.3.2.17). Catalysed by dihydrofolate synthase / folylpolyglutamate synthase: Desde_3734.
* 4-Amino-5-hydroxymethyl-2-methylpyrimidine => 4-Amino-2-methyl-5-(phosphooxymethyl)pyrimidine. ATP + 4-Amino-5-hydroxymethyl-2-methylpyrimidine <=> ADP + 4-Amino-2-methyl-5-(phosphooxymethyl)pyrimidine (R03471, EC 2.7.1.49). Catalysed by hydroxymethylpyrimidine/phosphomethylpyrimidine kinase: Desde_2012.
* 5-(2-Hydroxyethyl)-4-methylthiazole => 4-Methyl-5-(2-phosphooxyethyl)thiazole. ATP + 5-(2-Hydroxyethyl)-4-methylthiazole <=> ADP + 4-Methyl-5-(2-phosphooxyethyl)thiazole (R04448, EC 2.7.1.50). Catalysed by hydroxyethylthiazole kinase: Desde_2010.
* Enzyme N6-(dihydrolipoyl)lysine <=> Enzyme N6-(lipoyl)lysine. Enzyme N6-(dihydrolipoyl)lysine + NAD+ <=> Enzyme N6-(lipoyl)lysine + NADH + H+ (R07618, EC 1.8.1.4). Catalysed by dihydrolipoyl dehydrogenase: Desde_3461.
* Pyridoxal <=> Pyridoxal phosphate. ATP + Pyridoxal <=> ADP + Pyridoxal phosphate (R00174, EC 2.7.1.35). Catalysed by pyridoxine kinase: Desde_2136.
* L-Methionine => S-Adenosyl-L-methionine. Orthophosphate + Diphosphate + S-Adenosyl-L-methionine <=> ATP + L-Methionine + H2O (R00177, EC 2.5.1.6). Catalysed by S-adenosylmethionine synthetase: Desde_3342, Desde_3830.
* Nicotinate => Nicotinate D-ribonucleotide. Nicotinate D-ribonucleotide + Diphosphate + ADP + Orthophosphate <=> Nicotinate + 5-Phospho-alpha-D-ribose 1-diphosphate + ATP + H2O + H+ (R01724, EC 6.3.4.21). Catalysed by nicotinate phosphoribosyltransferase: Desde_0663.
* Cob(I)alamin => Cobamide coenzyme. ATP + Cob(I)alamin <=> Triphosphate + Cobamide coenzyme (R01492, EC 2.5.1.17). Catalysed by cob(I)alamin adenosyltransferase: Desde_1239, Desde_2474, Desde_3609.
* Pyridoxine <=> Pyridoxine phosphate. ATP + Pyridoxine <=> ADP + Pyridoxine phosphate (R01909, EC 2.7.1.35). Catalysed by pyridoxine kinase: Desde_2136.
* L-Cysteine => [Enzyme]-S-sulfanylcysteine. [Enzyme]-cysteine + L-Cysteine <=> [Enzyme]-S-sulfanylcysteine + L-Alanine (R07460, EC 2.8.1.7). Catalysed by cysteine desulfurase: Desde_3002.
* Octanoic acid => [Lipoyl-carrier protein E2]-N6-octanoyl-L-lysine. ATP + Octanoic acid + Lipoyl-carrier protein E2 <=> [Lipoyl-carrier protein E2]-N6-octanoyl-L-lysine + AMP + Diphosphate (R12429, EC 6.3.1.20). Catalysed by lipoate---protein ligase: Desde_2342.
* THF-polyglutamate <=> THF-polyglutamate. ATP + THF-polyglutamate(n) + L-Glutamate <=> ADP + Orthophosphate + THF-polyglutamate(n+1) (R04241, EC 6.3.2.17). Catalysed by dihydrofolate synthase / folylpolyglutamate synthase: Desde_3734.

## Other genes on the map
* Desde_0121: 2-amino-4-hydroxy-6-hydroxymethyldihydropteridine pyrophosphokinase [K00950; EC 2.7.6.3]

## Modules complete in this genome
* Adenine ribonucleotide biosynthesis, IMP => ADP,ATP (M00049)
* Pyrimidine ribonucleotide biosynthesis, UMP => UDP/UTP,CDP/CTP (M00052)
* C1-unit interconversion, prokaryotes (M00140)
* NAD biosynthesis, aspartate => quinolinate => NAD (M00115)
* Pantothenate biosynthesis, valine/L-aspartate => pantothenate (M00119)
* Coenzyme A biosynthesis, pantothenate => CoA (M00120)
* Heme biosynthesis, archaea, siroheme => heme (M00847)
* Pyridoxal phosphate biosynthesis, R5P + glyceraldehyde-3P + glutamine => pyridoxal-P (M00916)
